Lreu_JCM1112 (Lactobacillus_reuteri_MM41A_GEM): Cell Envelope Biosynthesis
Organism: Limosilactobacillus reuteri
87 reactions and 38 genes.
The model file names no subsystems; reactions are grouped by the subsystem or pathway that their identifiers have in BiGG, VMH, KEGG or MetaCyc, so a group may be only a fragment of its pathway.

1. 3-oxoacyl-[acyl-carrier-protein] reductase (n-C12:1) (3OAR121), EC 1.1.1.100
   3-oxo-cis-dodec-5-enoyl-[acyl-carrier protein] + H+ + NADPH => (R)-3-hydroxy-cis-dodec-5-enoyl-[acyl-carrier protein] + NADP+  (cytosol)
   Genes: LAR_RS05245

2. 3-hydroxyacyl-[acyl-carrier-protein] dehydratase (n-C12:1) (3HAD121), EC 4.2.1.61
   (R)-3-hydroxy-cis-dodec-5-enoyl-[acyl-carrier protein] => H2O + Trans-3-cis-5-dodecenoyl-[acyl-carrier protein]  (cytosol)
   Genes: b0954_missing or LAR_RS05230

3. Enoyl-[acyl-carrier-protein] reductase (NADH) (n-C12:1) (EAR121x), EC 1.3.1.9
   H+ + NADH + Trans-3-cis-5-dodecenoyl-[acyl-carrier protein] => Cis-dodec-5-enoyl-[acyl-carrier protein] (n-C12:1) + NAD+  (cytosol)
   Genes: LAR_RS05210

4. Enoyl-[acyl-carrier-protein] reductase (NADPH) (n-C12:1) (EAR121y), EC 1.3.1.10
   H+ + NADPH + Trans-3-cis-5-dodecenoyl-[acyl-carrier protein] => Cis-dodec-5-enoyl-[acyl-carrier protein] (n-C12:1) + NADP+  (cytosol)
   Genes: LAR_RS05210

5. 3-oxoacyl-[acyl-carrier-protein] reductase (n-C14:1) (3OAR141), EC 1.1.1.100
   3-oxo-cis-myristol-7-eoyl-[acyl-carrier protein] + H+ + NADPH => (R)-3-hydroxy-cis-myristol-7-eoyl-[acyl-carrier protein] + NADP+  (cytosol)
   Genes: LAR_RS05245

6. 3-hydroxyacyl-[acyl-carrier-protein] dehydratase (n-C14:1) (3HAD141), EC 4.2.1.61
   (R)-3-hydroxy-cis-myristol-7-eoyl-[acyl-carrier protein] => H2O + Trans-3-cis-7-myristoleoyl-[acyl-carrier protein]  (cytosol)
   Genes: b0954_missing or LAR_RS05230

7. Enoyl-[acyl-carrier-protein] reductase (NADH) (n-C14:1) (EAR141x), EC 1.3.1.9
   H+ + NADH + Trans-3-cis-7-myristoleoyl-[acyl-carrier protein] => NAD+ + Cis-tetradec-7-enoyl-[acyl-carrier protein] (n-C14:1)  (cytosol)
   Genes: LAR_RS05210

8. fatty-acyl-ACP hydrolase (FA141ACPHi), EC 3.1.2.14
   H2O + Cis-tetradec-7-enoyl-[acyl-carrier protein] (n-C14:1) <=> Acyl carrier protein + H+ + tetradecenoate (n-C14:1)  (cytosol)
   Genes: RLRE00569 [LAR_RS01760]

9. fatty-acyl-ACP hydrolase (FA120ACPHi), EC 3.1.2.21
   Dodecanoyl-ACP (n-C12:0ACP) + H2O <=> Acyl carrier protein + Dodecanoate + H+  (cytosol)
   Genes: RLRE00569 [LAR_RS01760]

10. fatty-acyl-ACP hydrolase (FA140ACPHi), EC 3.1.2.14
   H2O + Myristoyl-ACP (n-C14:0ACP) <=> Acyl carrier protein + H+ + tetradecanoate  (cytosol)
   Genes: RLRE00569 [LAR_RS01760]

11. fatty-acyl-ACP hydrolase (FA160ACPHi), EC 3.1.2.14
   H2O + Palmitoyl-ACP (n-C16:0ACP) <=> Acyl carrier protein + H+ + Hexadecanoate (n-C16:0)  (cytosol)
   Genes: RLRE00569 [LAR_RS01760]

12. fatty-acyl-ACP hydrolase (FA161ACPHi), EC 3.1.2.14
   H2O + Hexadecanoyl acyl carrier protein <=> Acyl carrier protein + H+ + hexadecenoate (n-C16:1)  (cytosol)
   Genes: RLRE00569 [LAR_RS01760]

13. Enoyl-[acyl-carrier-protein] reductase (NADPH) (n-C14:1) (EAR141y), EC 1.3.1.10
   H+ + NADPH + Trans-3-cis-7-myristoleoyl-[acyl-carrier protein] => NADP+ + Cis-tetradec-7-enoyl-[acyl-carrier protein] (n-C14:1)  (cytosol)
   Genes: LAR_RS05210

14. 3-oxoacyl-[acyl-carrier-protein] reductase (n-C16:1) (3OAR161), EC 1.1.1.100
   3-oxo-cis-palm-9-eoyl-[acyl-carrier protein] + H+ + NADPH => (R)-3-hydroxy-cis-palm-9-eoyl-[acyl-carrier protein] + NADP+  (cytosol)
   Genes: LAR_RS05245

15. 3-hydroxyacyl-[acyl-carrier-protein] dehydratase (n-C16:1) (3HAD161), EC 4.2.1.61
   (R)-3-hydroxy-cis-palm-9-eoyl-[acyl-carrier protein] => H2O + Trans-3-cis-9-palmitoleoyl-[acyl-carrier protein]  (cytosol)
   Genes: b0954_missing or LAR_RS05230

16. Enoyl-[acyl-carrier-protein] reductase (NADH) (n-C16:1) (EAR161x), EC 1.3.1.9
   H+ + NADH + Trans-3-cis-9-palmitoleoyl-[acyl-carrier protein] => Hexadecanoyl acyl carrier protein + NAD+  (cytosol)
   Genes: LAR_RS05210

17. 3-oxoacyl-[acyl-carrier-protein] synthase (n-C18:1) (3OAS181), EC 2.3.1.179
   H+ + Hexadecanoyl acyl carrier protein + Malonyl acyl carrier protein => 3-oxo-cis-vacc-11-enoyl-[acyl-carrier protein] + Acyl carrier protein + CO2  (cytosol)
   Genes: LAR_RS05240

18. 3-oxoacyl-[acyl-carrier-protein] reductase (n-C18:1) (3OAR181), EC 1.1.1.100
   3-oxo-cis-vacc-11-enoyl-[acyl-carrier protein] + H+ + NADPH => (R)-3-hydroxy-cis-vacc-11-enoyl-[acyl-carrier protein] + NADP+  (cytosol)
   Genes: LAR_RS05245

19. 3-hydroxyacyl-[acyl-carrier-protein] dehydratase (n-C18:1) (3HAD181), EC 4.2.1.61
   (R)-3-hydroxy-cis-vacc-11-enoyl-[acyl-carrier protein] => H2O + Trans-3-cis-11-vacceoyl-[acyl-carrier protein]  (cytosol)
   Genes: b0954_missing or LAR_RS05230

20. Enoyl-[acyl-carrier-protein] reductase (NADH) (n-C18:1) (EAR181x), EC 1.3.1.9
   H+ + NADH + Trans-3-cis-11-vacceoyl-[acyl-carrier protein] => NAD+ + Cis Octadec 2 enoyl acyl carrier protein  (cytosol)
   Genes: LAR_RS05210

21. Enoyl-[acyl-carrier-protein] reductase (NADPH) (n-C18:1) (EAR181y), EC 1.3.1.10
   H+ + NADPH + Trans-3-cis-11-vacceoyl-[acyl-carrier protein] => NADP+ + Cis Octadec 2 enoyl acyl carrier protein  (cytosol)
   Genes: LAR_RS05210

22. Enoyl-[acyl-carrier-protein] reductase (NADPH) (n-C16:1) (EAR161y), EC 1.3.1.10
   H+ + NADPH + Trans-3-cis-9-palmitoleoyl-[acyl-carrier protein] => Hexadecanoyl acyl carrier protein + NADP+  (cytosol)
   Genes: LAR_RS05210

23. 3-oxoacyl-[acyl-carrier-protein] reductase (n-C4:0) (3OAR40), EC 1.1.1.100
   Acetoacetyl acyl carrier protein + H+ + NADPH <=> (3R)-3-Hydroxyacyl-[acyl-carrier protein] + NADP+  (cytosol)
   Genes: LAR_RS05245

24. 3-hydroxyacyl-[acyl-carrier-protein] dehydratase (n-C4:0) (3HAD40), EC 4.2.1.58
   (3R)-3-Hydroxyacyl-[acyl-carrier protein] => But 2 enoyl acyl carrier protein + H2O  (cytosol)
   Genes: b0954_missing or LAR_RS05230

25. Enoyl-[acyl-carrier-protein] reductase (NADH) (n-C4:0) (EAR40x), EC 2.3.1.-
   But 2 enoyl acyl carrier protein + H+ + NADH => Butyryl acyl carrier protein + NAD+  (cytosol)
   Genes: LAR_RS05210

26. 3-oxoacyl-[acyl-carrier-protein] synthase (n-C6:0) (3OAS60), EC 2.3.1.86
   Butyryl acyl carrier protein + H+ + Malonyl acyl carrier protein => 3-Oxohexanoyl-[acyl-carrier protein] + Acyl carrier protein + CO2  (cytosol)
   Genes: LAR_RS05240 or b2323_missing

27. 3-oxoacyl-[acyl-carrier-protein] reductase (n-C6:0) (3OAR60), EC 1.1.1.100, 2.3.1.-, 2.3.1.85, 2.3.1.86
   3-Oxohexanoyl-[acyl-carrier protein] + H+ + NADPH <=> (R)-3-Hydroxyhexanoyl-[acyl-carrier protein] + NADP+  (cytosol)
   Genes: LAR_RS05245

28. 3-hydroxyacyl-[acyl-carrier-protein] dehydratase (n-C6:0) (3HAD60), EC 2.3.1.-, 2.3.1.85, 2.3.1.86, 4.2.1.58, 4.2.1.59
   (R)-3-Hydroxyhexanoyl-[acyl-carrier protein] => H2O + Trans-Hex-2-enoyl-[acyl-carrier protein]  (cytosol)
   Genes: b0954_missing or LAR_RS05230

29. Enoyl-[acyl-carrier-protein] reductase (NADH) (n-C6:0) (EAR60x), EC 2.3.1.-
   H+ + NADH + Trans-Hex-2-enoyl-[acyl-carrier protein] => Hexanoyl acyl carrier protein + NAD+  (cytosol)
   Genes: LAR_RS05210

30. 3-oxoacyl-[acyl-carrier-protein] synthase (n-C8:0) (3OAS80), EC 2.3.1.86
   H+ + Hexanoyl acyl carrier protein + Malonyl acyl carrier protein => 3-Oxooctanoyl-[acyl-carrier protein] + Acyl carrier protein + CO2  (cytosol)
   Genes: b2323_missing or LAR_RS05240

31. 3-oxoacyl-[acyl-carrier-protein] reductase (n-C8:0) (3OAR80), EC 1.1.1.100, 2.3.1.-, 2.3.1.85, 2.3.1.86
   3-Oxooctanoyl-[acyl-carrier protein] + H+ + NADPH <=> (R)-3-Hydroxyoctanoyl-[acyl-carrier protein] + NADP+  (cytosol)
   Genes: LAR_RS05245

32. 3-hydroxyacyl-[acyl-carrier-protein] dehydratase (n-C8:0) (3HAD80), EC 2.3.1.-, 2.3.1.85, 2.3.1.86, 4.2.1.58, 4.2.1.59, 4.2.1.61
   (R)-3-Hydroxyoctanoyl-[acyl-carrier protein] => H2O + Trans-Oct-2-enoyl-[acyl-carrier protein]  (cytosol)
   Genes: b0954_missing or LAR_RS05230

33. Enoyl-[acyl-carrier-protein] reductase (NADH) (n-C8:0) (EAR80x), EC 2.3.1.-
   H+ + NADH + Trans-Oct-2-enoyl-[acyl-carrier protein] => NAD+ + Octanoyl acyl carrier protein  (cytosol)
   Genes: LAR_RS05210

34. 3-oxoacyl-[acyl-carrier-protein] synthase (n-C10:0) (3OAS100), EC 2.3.1.86
   H+ + Malonyl acyl carrier protein + Octanoyl acyl carrier protein => 3-Oxodecanoyl-[acyl-carrier protein] + Acyl carrier protein + CO2  (cytosol)
   Genes: b2323_missing or LAR_RS05240

35. 3-oxoacyl-[acyl-carrier-protein] reductase (n-C10:0) (3OAR100), EC 1.1.1.100, 2.3.1.-, 2.3.1.85, 2.3.1.86
   3-Oxodecanoyl-[acyl-carrier protein] + H+ + NADPH <=> (R)-3-Hydroxydecanoyl-[acyl-carrier protein] + NADP+  (cytosol)
   Genes: LAR_RS05245

36. 3-hydroxyacyl-[acyl-carrier-protein] dehydratase (n-C10:0) (3HAD100), EC 2.3.1.-, 2.3.1.85, 2.3.1.86, 4.2.1.58, 4.2.1.59, 4.2.1.60, 4.2.1.61
   (R)-3-Hydroxydecanoyl-[acyl-carrier protein] => H2O + Trans-Dec-2-enoyl-[acyl-carrier protein]  (cytosol)
   Genes: b0954_missing or LAR_RS05230

37. Enoyl-[acyl-carrier-protein] reductase (NADH) (n-C10:0) (EAR100x), EC 2.3.1.-
   H+ + NADH + Trans-Dec-2-enoyl-[acyl-carrier protein] => Decanoyl-ACP (n-C10:0ACP) + NAD+  (cytosol)
   Genes: LAR_RS05210

38. 3-oxoacyl-[acyl-carrier-protein] synthase (n-C12:0) (3OAS120), EC 2.3.1.86
   Decanoyl-ACP (n-C10:0ACP) + H+ + Malonyl acyl carrier protein => 3-Oxododecanoyl-[acyl-carrier protein] + Acyl carrier protein + CO2  (cytosol)
   Genes: LAR_RS05240 or b2323_missing

39. 3-oxoacyl-[acyl-carrier-protein] reductase (n-C12:0) (3OAR120), EC 1.1.1.100, 2.3.1.-, 2.3.1.85, 2.3.1.86
   3-Oxododecanoyl-[acyl-carrier protein] + H+ + NADPH <=> (R)-3-Hydroxydodecanoyl-[acyl-carrier protein] + NADP+  (cytosol)
   Genes: LAR_RS05245

40. 3-hydroxyacyl-[acyl-carrier-protein] dehydratase (n-C12:0) (3HAD120), EC 2.3.1.-, 2.3.1.85, 2.3.1.86, 4.2.1.58, 4.2.1.59, 4.2.1.60, 4.2.1.61
   (R)-3-Hydroxydodecanoyl-[acyl-carrier protein] => H2O + Trans-Dodec-2-enoyl-[acyl-carrier protein]  (cytosol)
   Genes: LAR_RS05230 or b0954_missing

41. Enoyl-[acyl-carrier-protein] reductase (NADH) (n-C12:0) (EAR120x), EC 2.3.1.-
   H+ + NADH + Trans-Dodec-2-enoyl-[acyl-carrier protein] => Dodecanoyl-ACP (n-C12:0ACP) + NAD+  (cytosol)
   Genes: LAR_RS05210

42. 3-oxoacyl-[acyl-carrier-protein] synthase (n-C14:0) (3OAS140), EC 2.3.1.86
   Dodecanoyl-ACP (n-C12:0ACP) + H+ + Malonyl acyl carrier protein => 3-Oxotetradecanoyl-[acyl-carrier protein] + Acyl carrier protein + CO2  (cytosol)
   Genes: b2323_missing or LAR_RS05240

43. 3-oxoacyl-[acyl-carrier-protein] reductase (n-C14:0) (3OAR140), EC 1.1.1.100, 2.3.1.-, 2.3.1.85, 2.3.1.86
   3-Oxotetradecanoyl-[acyl-carrier protein] + H+ + NADPH <=> (R)-3-Hydroxytetradecanoyl-[acyl-carrier protein] + NADP+  (cytosol)
   Genes: LAR_RS05245

44. 3-hydroxyacyl-[acyl-carrier-protein] dehydratase (n-C14:0) (3HAD140), EC 2.3.1.-, 2.3.1.85, 2.3.1.86, 4.2.1.59, 4.2.1.61
   (R)-3-Hydroxytetradecanoyl-[acyl-carrier protein] => H2O + Trans-Tetradec-2-enoyl-[acyl-carrier protein]  (cytosol)
   Genes: b0954_missing or LAR_RS05230

45. Enoyl-[acyl-carrier-protein] reductase (NADH) (n-C14:0) (EAR140x), EC 2.3.1.-
   H+ + NADH + Trans-Tetradec-2-enoyl-[acyl-carrier protein] => Myristoyl-ACP (n-C14:0ACP) + NAD+  (cytosol)
   Genes: LAR_RS05210

46. 3-oxoacyl-[acyl-carrier-protein] synthase (n-C16:0) (3OAS160), EC 2.3.1.86
   H+ + Malonyl acyl carrier protein + Myristoyl-ACP (n-C14:0ACP) => 3-Oxohexadecanoyl-[acyl-carrier protein] + Acyl carrier protein + CO2  (cytosol)
   Genes: b2323_missing or LAR_RS05240

47. 3-oxoacyl-[acyl-carrier-protein] reductase (n-C16:0) (3OAR160), EC 1.1.1.100, 2.3.1.-, 2.3.1.85, 2.3.1.86
   3-Oxohexadecanoyl-[acyl-carrier protein] + H+ + NADPH <=> R-3-hydroxypalmitoyl-[acyl-carrier protein] + NADP+  (cytosol)
   Genes: LAR_RS05245

48. 3-hydroxyacyl-[acyl-carrier-protein] dehydratase (n-C16:0) (3HAD160), EC 2.3.1.-, 2.3.1.85, 2.3.1.86, 4.2.1.59, 4.2.1.61
   R-3-hydroxypalmitoyl-[acyl-carrier protein] => H2O + Trans-Hexadec-2-enoyl-[acyl-carrier protein]  (cytosol)
   Genes: b0954_missing or LAR_RS05230

49. Enoyl-[acyl-carrier-protein] reductase (NADH) (n-C16:0) (EAR160x), EC 1.3.1.9
   H+ + NADH + Trans-Hexadec-2-enoyl-[acyl-carrier protein] => NAD+ + Palmitoyl-ACP (n-C16:0ACP)  (cytosol)
   Genes: LAR_RS05210

50. 3-oxoacyl-[acyl-carrier-protein] synthase (n-C18:0) (3OAS180), EC 2.3.1.41
   H+ + Malonyl acyl carrier protein + Palmitoyl-ACP (n-C16:0ACP) => 3-Oxooctadecanoyl-[acyl-carrier protein] + Acyl carrier protein + CO2  (cytosol)
   Genes: LAR_RS05240 or b2323_missing

51. 3-oxoacyl-[acyl-carrier-protein] reductase (n-C18:0) (3OAR180), EC 1.1.1.100
   3-Oxooctadecanoyl-[acyl-carrier protein] + H+ + NADPH <=> (R)-3-Hydroxyoctadecanoyl-[acyl-carrier protein] + NADP+  (cytosol)
   Genes: LAR_RS05245

52. 3-hydroxyacyl-[acyl-carrier-protein] dehydratase (n-C18:0) (3HAD180), EC 2.3.1.-, 4.2.1.-, 4.2.1.61
   (R)-3-Hydroxyoctadecanoyl-[acyl-carrier protein] => H2O + Trans-octadec-2-enoyl-[acyl-carrier protein]  (cytosol)
   Genes: b0954_missing or LAR_RS05230

53. Enoyl-[acyl-carrier-protein] reductase (NADH) (n-C18:0) (EAR180x), EC 1.3.1.9
   H+ + NADH + Trans-octadec-2-enoyl-[acyl-carrier protein] => NAD+ + Octadecanoyl-ACP (n-C18:0ACP)  (cytosol)
   Genes: LAR_RS05210

54. Enoyl-[acyl-carrier-protein] reductase (NADPH) (n-C18:0) (EAR180y), EC 1.3.1.10
   H+ + NADPH + Trans-octadec-2-enoyl-[acyl-carrier protein] => NADP+ + Octadecanoyl-ACP (n-C18:0ACP)  (cytosol)
   Genes: LAR_RS05210

55. Enoyl-[acyl-carrier-protein] reductase (NADPH) (n-C16:0) (EAR160y), EC 1.3.1.10
   H+ + NADPH + Trans-Hexadec-2-enoyl-[acyl-carrier protein] => NADP+ + Palmitoyl-ACP (n-C16:0ACP)  (cytosol)
   Genes: LAR_RS05210

56. Enoyl-[acyl-carrier-protein] reductase (NADPH) (n-C14:0) (EAR140y), EC 2.3.1.86
   H+ + NADPH + Trans-Tetradec-2-enoyl-[acyl-carrier protein] => Myristoyl-ACP (n-C14:0ACP) + NADP+  (cytosol)
   Genes: LAR_RS05210

57. Enoyl-[acyl-carrier-protein] reductase (NADPH) (n-C12:0) (EAR120y), EC 2.3.1.86
   H+ + NADPH + Trans-Dodec-2-enoyl-[acyl-carrier protein] => Dodecanoyl-ACP (n-C12:0ACP) + NADP+  (cytosol)
   Genes: LAR_RS05210

58. Enoyl-[acyl-carrier-protein] reductase (NADPH) (n-C10:0) (EAR100y), EC 2.3.1.86
   H+ + NADPH + Trans-Dec-2-enoyl-[acyl-carrier protein] => Decanoyl-ACP (n-C10:0ACP) + NADP+  (cytosol)
   Genes: LAR_RS05210

59. Enoyl-[acyl-carrier-protein] reductase (NADPH) (n-C8:0) (EAR80y), EC 2.3.1.86
   H+ + NADPH + Trans-Oct-2-enoyl-[acyl-carrier protein] => NADP+ + Octanoyl acyl carrier protein  (cytosol)
   Genes: LAR_RS05210

60. Enoyl-[acyl-carrier-protein] reductase (NADPH) (n-C6:0) (EAR60y), EC 2.3.1.86
   H+ + NADPH + Trans-Hex-2-enoyl-[acyl-carrier protein] => Hexanoyl acyl carrier protein + NADP+  (cytosol)
   Genes: LAR_RS05210

61. Enoyl-[acyl-carrier-protein] reductase (NADPH) (n-C4:0) (EAR40y), EC 2.3.1.86
   But 2 enoyl acyl carrier protein + H+ + NADPH => Butyryl acyl carrier protein + NADP+  (cytosol)
   Genes: LAR_RS05210

62. D-alanine-D-alanine ligase (reversible) (ALAALAr), EC 6.3.2.4
   2 D-Alanine + ATP <=> ADP + D-Alanyl-D-alanine + H+ + Phosphate  (cytosol)
   Genes: LAR_RS02540 or b0092_missing

63. UDP-N-acetylmuramoyl-L-alanyl-D-glutamyl-meso-2,6-diaminopimeloyl-D-alanyl-D-alanine synthetase (UGMDDS), EC 6.3.2.10
   D-Alanyl-D-alanine + ATP + UDP-N-acetylmuramoyl-L-alanyl-D-gamma-glutamyl-meso-2,6-diaminopimelate => ADP + H+ + Phosphate + UDP-N-acetylmuramoyl-L-alanyl-D-glutamyl-meso-2,6-diaminopimeloyl-D-alanyl-D-alanine  (cytosol)
   Genes: LAR_RS01255

64. Phospho-N-acetylmuramoyl-pentapeptide-transferase (meso-2,6-diaminopimelate) (PAPPT3), EC 2.7.8.13
   Undecaprenyl phosphate + UDP-N-acetylmuramoyl-L-alanyl-D-glutamyl-meso-2,6-diaminopimeloyl-D-alanyl-D-alanine => Undecaprenyl-diphospho-N-acetylmuramoyl-L-alanyl-D-glutamyl-meso-2,6-diaminopimeloyl-D-alanyl-D-alanine + UMP  (cytosol)
   Genes: LAR_RS03225

65. UDP-N-acetylglucosamine-N-acetylmuramyl-(pentapeptide)pyrophosphoryl-undecaprenol N-acetylglucosamine transferase (UAGPT3), EC 2.4.1.227
   UDP-N-acetyl-D-glucosamine + Undecaprenyl-diphospho-N-acetylmuramoyl-L-alanyl-D-glutamyl-meso-2,6-diaminopimeloyl-D-alanyl-D-alanine => H+ + Undecaprenyl-diphospho-N-acetylmuramoyl-(N-acetylglucosamine)-L-ala-D-glu-meso-2,6-diaminopimeloyl-D-ala-D-ala + UDP  (cytosol)
   Genes: LAR_RS03235

66. Undecaprenyl-phosphate glucose phosphotransferase (UDPGPT)
   Undecaprenyl phosphate + UDPglucose <=> Undecaprenol-diphosphate-glucose + UMP  (cytosol)
   Genes: LAR_RS07390

67. Glucosamine-1-phosphate N-acetyltransferase (G1PACT), EC 2.3.1.157, 2.3.1.4
   Acetyl-CoA + D-Glucosamine 1-phosphate => N-Acetyl-D-glucosamine 1-phosphate + CoA + H+  (cytosol)
   Genes: LAR_RS01140

68. UDP-N-acetylglucosamine diphosphorylase (UAGDP), EC 2.7.7.23
   N-Acetyl-D-glucosamine 1-phosphate + H+ + UTP => Diphosphate + UDP-N-acetyl-D-glucosamine  (cytosol)
   Genes: LAR_RS01140

69. Poly-?-1,6-N-acetyl-D-glucosamine synthase (PUACGAMS)
   Poly-?-1,6-N-acetyl-D-glucosamine + UDP <=> UDP-N-acetyl-D-glucosamine  (cytosol)
   Genes: b1021_missing and LAR_RS09985

70. UDP-N-acetylglucosamine 2-epimerase (UAG2E), EC 5.1.3.14
   UDP-N-acetyl-D-glucosamine <=> UDP-N-acetyl-D-mannosamine  (cytosol)
   Genes: LAR_RS01645 or LAR_RS07460

71. UDP-N-acetylglucosamine 1-carboxyvinyltransferase (UAGCVT), EC 2.5.1.7
   Phosphoenolpyruvate + UDP-N-acetyl-D-glucosamine => Phosphate + UDP-N-acetyl-3-O-(1-carboxyvinyl)-D-glucosamine  (cytosol)
   Genes: LAR_RS02510 or LAR_RS01200

72. UDP-N-acetylenolpyruvoylglucosamine reductase (UAPGR), EC 1.3.1.98
   H+ + NADPH + UDP-N-acetyl-3-O-(1-carboxyvinyl)-D-glucosamine => NADP+ + UDP-N-acetylmuramate  (cytosol)
   Genes: LAR_RS02145

73. UDP-N-acetylmuramoyl-L-alanine synthetase (UAMAS), EC 6.3.2.8
   L-Alanine + ATP + UDP-N-acetylmuramate => ADP + H+ + Phosphate + UDP-N-acetylmuramoyl-L-alanine  (cytosol)
   Genes: LAR_RS06710

74. UDP-N-acetylmuramoyl-L-alanyl-D-glutamate synthetase (UAMAGS), EC 6.3.2.9
   ATP + D-Glutamate + UDP-N-acetylmuramoyl-L-alanine => ADP + H+ + Phosphate + UDP-N-acetylmuramoyl-L-alanyl-D-glutamate  (cytosol)
   Genes: LAR_RS03230

75. UDP-N-acetylmuramoyl-L-alanyl-D-glutamyl-meso-2,6-diaminopimelate synthetase (UAAGDS), EC 6.3.2.13
   Meso-2,6-Diaminoheptanedioate + ATP + UDP-N-acetylmuramoyl-L-alanyl-D-glutamate => ADP + H+ + Phosphate + UDP-N-acetylmuramoyl-L-alanyl-D-gamma-glutamyl-meso-2,6-diaminopimelate  (cytosol)
   Genes: LAR_RS10210 or LAR_RS02410

76. glucose-1-phosphate thymidylyltransferase (G1PTMT)
   DTTP + D-Glucose 1-phosphate + H+ => dTDPglucose + Diphosphate  (cytosol)
   Genes: RLRE00206 [LAR_RS07375]

77. DTDPglucose 4 6 dehydratase (TDPGDH_1)
   dTDPglucose => DTDP-4-dehydro-6-deoxy-D-glucose + H2O  (cytosol)
   Genes: LLMG_RS01105_missing

78. DTDP-4-dehydrorhamnose 3,5-epimerase (TDPDRE), EC 5.1.3.13
   DTDP-4-dehydro-6-deoxy-D-glucose <=> DTDP-4-dehydro-6-deoxy-L-mannose  (cytosol)
   Genes: LLMG_RS01095_missing

79. DTDP 4 dehydrorhamnose reductase (TDPDRR), EC 1.1.1.133
   DTDP 6 deoxy L mannose + NADP+ <=> DTDP-4-dehydro-6-deoxy-L-mannose + H+ + NADPH  (cytosol)
   Genes: LAR_RS05705

80. UTP-glucose-1-phosphate uridylyltransferase (irreversible) (GALUi), EC 2.7.7.64, 2.7.7.9
   D-Glucose 1-phosphate + H+ + UTP <=> Diphosphate + UDPglucose  (cytosol)
   Genes: LAR_RS01955

81. Glutamine-fructose-6-phosphate transaminase (GF6PTA), EC 2.6.1.16
   D-Fructose 6-phosphate + L-Glutamine => D-Glucosamine 6-phosphate + L-Glutamate  (cytosol)
   Genes: LAR_RS02180

82. Phosphoglucosamine mutase (PGAMT), EC 5.4.2.10
   D-Glucosamine 1-phosphate <=> D-Glucosamine 6-phosphate  (cytosol)
   Genes: LAR_RS02175

83. Glutamate racemase (GLUR), EC 5.1.1.3
   D-Glutamate <=> L-Glutamate  (cytosol)
   Genes: LAR_RS02860

84. Myo-inositol 1-phosphatase (MI1PP), EC 3.1.3.25
   H2O + 1D-myo-Inositol 1-phosphate => Myo-Inositol + Phosphate  (cytosol)
   Genes: LAR_RS03465 or LAR_RS06920

85. Undecaprenyl-diphosphatase (UDCPDP)
   H2O + Undecaprenyl diphosphate => H+ + Phosphate + Undecaprenyl phosphate  (cytosol)

86. UDPgalactopyranose mutase (UDPGALM), EC 5.4.99.9
   UDPgalactose => UDP-D-galacto-1,4-furanose  (cytosol)
   Genes: LAR_RS07385 or lp_1219_missing

87. ?-D-xyloside xylohydrolase (XYHDL)
   H2O + Isoprimeverose => D-Glucose + D-Xylose  (cytosol)
   Genes: LAR_RS05515